AGORA2 Enterococcus faecalis UAA1014: Terpenoid backbone biosynthesis
Organism: Enterococcus faecalis UAA1014
12 reactions and 6 genes.

1. 1-deoxy-D-xylulose 5-phosphate synthase, EC 4.1.3.37
   Glyceraldehyde 3-phosphate + proton + Pyruvate => Carbon dioxide + 1-deoxy-D-xylulose 5-phosphate  (cytosol)

2. 1-deoxy-D-xylulose reductoisomerase, EC 1.1.1.267
   1-deoxy-D-xylulose 5-phosphate + proton + Nicotinamide adenine dinucleotide phosphate - reduced => 2-C-methyl-D-erythritol 4-phosphate + Nicotinamide adenine dinucleotide phosphate  (cytosol)

3. 2-C-methyl-D-erythritol 4-phosphate cytidylyltransferase, EC 2.7.7.60
   2-C-methyl-D-erythritol 4-phosphate + CTP + proton => 4-(cytidine 5-diphospho)-2-C-methyl-D-erythritol + Diphosphate  (cytosol)
   Genes: U9O_RS13080

4. 4-(cytidine 5-diphospho)-2-C-methyl-D-erythritol kinase, EC 2.7.1.148
   4-(cytidine 5-diphospho)-2-C-methyl-D-erythritol + ATP => 2-phospho-4-(cytidine 5-diphospho)-2-C-methyl-D-erythritol + ADP + proton  (cytosol)
   Genes: U9O_RS04180

5. 2-C-methyl-D-erythritol 2,4-cyclodiphosphate synthase, EC 4.6.1.12
   2-phospho-4-(cytidine 5-diphospho)-2-C-methyl-D-erythritol => 2-C-methyl-D-erythritol 2,4-cyclodiphosphate + CMP  (cytosol)
   Genes: U9O_RS04135

6. 2C-methyl-D-erythritol 2,4 cyclodiphosphate dehydratase, EC 1.17.7.1
   2-C-methyl-D-erythritol 2,4-cyclodiphosphate + Nicotinamide adenine dinucleotide - reduced => 1-hydroxy-2-methyl-2-(E)-butenyl 4-diphosphate + Water + Nicotinamide adenine dinucleotide  (cytosol)

7. 1-hydroxy-2-methyl-2-(E)-butenyl 4-diphosphate reductase (dmpp), EC 1.17.1.2
   1-hydroxy-2-methyl-2-(E)-butenyl 4-diphosphate + proton + Nicotinamide adenine dinucleotide - reduced => Dimethylallyl diphosphate + Water + Nicotinamide adenine dinucleotide  (cytosol)

8. geranylgeranyltranstransferase, EC 2.5.1.81
   2-trans,6-trans,10-trans-geranylgeranyl diphosphate(3-) + Isopentenyl diphosphate => all-trans-Pentaprenyl diphosphate + Diphosphate  (cytosol)
   Genes: (U9O_RS17215 or U9O_RS12790) or U9O_RS17210

9. trans-pentaprenyltranstransferase, EC 2.5.1.90
   Isopentenyl diphosphate + all-trans-Pentaprenyl diphosphate => all-trans-Hexaprenyl diphosphate + Diphosphate  (cytosol)
   Genes: (U9O_RS17215 or U9O_RS12790) or U9O_RS17210

10. trans-hexaprenyltranstransferase, EC 2.5.1.30
   all-trans-Hexaprenyl diphosphate + Isopentenyl diphosphate => all-trans-Heptaprenyl diphosphate + Diphosphate  (cytosol)
   Genes: U9O_RS17210 and (U9O_RS12790 or U9O_RS17215)

11. all-trans-Heptaprenyltransferase, EC 2.5.1.90
   all-trans-Heptaprenyl diphosphate + Isopentenyl diphosphate => all-trans-Octaprenyl diphosphate + Diphosphate  (cytosol)

12. prenyl transferase, EC 2.5.1.30
   Farnesyl diphosphate + 4 Isopentenyl diphosphate => all-trans-Heptaprenyl diphosphate + 4 Diphosphate  (cytosol)